PST_pao1_temp_biomass_v3 (gregmedlock/psy_recon): Fatty acid biosynthesis
Organism: an organism or community that the file does not name
14 reactions and 7 genes.
The model file names no subsystems; reactions are grouped by the subsystem or pathway that their identifiers have in BiGG, VMH, KEGG or MetaCyc, so a group may be only a fragment of its pathway.

reaction | equation | compartment | EC | gene rule | PMID
rxn00947_c0: Palmitate:CoA ligase (AMP-forming) | ATP + CoA + Palmitate => PPi + AMP + H+ + Palmitoyl-CoA | cytosol | 6.2.1.3 | PSPTO_4097 or PSPTO_4098 | -
rxn05458_c0: [Acyl-carrier-protein] acetyltransferase | CoA + H+ + hexadecanoyl-acp <=> Palmitoyl-CoA + ACP | cytosol | - | PSPTO_3833 | -
rxn05349_c0: acetyl-CoA:[acyl-carrier-protein] S-acetyltransferase | Acetyl-CoA + ACP <=> CoA + Acetyl-ACP | cytosol | 2.3.1.179, 2.3.1.180, 2.3.1.38 | PSPTO_3830 | -
rxn05465_c0: Malonyl-CoA:[acyl-carrier-protein] S-malonyltransferase | H+ + Malonyl-CoA + ACP <=> CoA + Malonyl-acyl-carrierprotein- | cytosol | 2.3.1.39, 2.3.1.85, 2.3.1.86 | PSPTO_3833 | -
rxn05346_c0: butyryl-[acyl-carrier protein]:malonyl-[acyl-carrier-protein] C-acyltransferase (decarboxylating) | Butyryl-ACP + Malonyl-acyl-carrierprotein- => CO2 + 3-Oxohexanoyl-[acp] + ACP | cytosol | 2.3.1.179, 2.3.1.180, 2.3.1.41 | PSPTO_2210 | -
rxn05337_c0: (3R)-3-Hydroxyhexanoyl-[acyl-carrier-protein]:NADP+ oxidoreductase | NADP + D-3-Hydroxyhexanoyl-[acp] <=> NADPH + 3-Oxohexanoyl-[acp] | cytosol | 1.1.1.100, 2.3.1.85, 2.3.1.86 | PSPTO_3832 | -
rxn05348_c0: Decanoyl-[acyl-carrier protein]:malonyl-[acyl-carrier-protein] C-acyltransferase (decarboxylating) | Decanoyl-ACP + Malonyl-acyl-carrierprotein- => CO2 + 3-oxododecanoyl-acp + ACP | cytosol | 2.3.1.179, 2.3.1.180, 2.3.1.41 | PSPTO_2210 | -
rxn05340_c0: (3R)-3-Hydroxydodecanoyl-[acyl-carrier-protein]:NADP+ oxidoreductase | NADP + D-3-Hydroxydodecanoyl-[acp] <=> NADPH + 3-oxododecanoyl-acp | cytosol | 1.1.1.100, 2.3.1.85, 2.3.1.86 | PSPTO_3832 | -
rxn05350_c0: hexanoyl-[acyl-carrier protein]:malonyl-[acyl-carrier-protein] C-acyltransferase (decarboxylating) | H+ + Hexanoyl-ACP + Malonyl-acyl-carrierprotein- => CO2 + 3-oxooctanoyl-acp + ACP | cytosol | 2.3.1.179, 2.3.1.180, 2.3.1.41 | PSPTO_2210 | -
rxn05341_c0: (3R)-3-Hydroxyoctanoyl-[acyl-carrier-protein]:NADP+ oxidoreductase | NADP + (R)-3-Hydroxyoctanoyl-[acyl-carrier protein] <=> NADPH + H+ + 3-oxooctanoyl-acp | cytosol | 1.1.1.100, 2.3.1.85, 2.3.1.86 | PSPTO_3832 | -
rxn05324_c0: Dodecanoyl-[acyl-carrier protein]:malonyl-CoA C-acyltransferase(decarboxylating, oxoacyl- and enoyl-reducing) | NADH + 2 H+ + (2E)-Dodecenoyl-[acp] => NAD + Dodecanoyl-ACP | cytosol | 1.3.1.9, 2.3.1.86 | PSPTO_3721 | -
rxn05336_c0: (3R)-3-Hydroxypalmitoyl-[acyl-carrier-protein]:NADP+ oxidoreductase | NADP + R-3-hydroxypalmitoyl-acyl-carrierprotein- <=> NADPH + 3-oxohexadecanoyl-acp | cytosol | 1.1.1.100, 2.3.1.85, 2.3.1.86 | PSPTO_3832 | -
rxn05339_c0: (3R)-3-Hydroxybutanoyl-[acyl-carrier protein]:NADP+ oxidoreductase | NADP + (R)-3-Hydroxybutanoyl-[acyl-carrier protein] <=> NADPH + Acetoacetyl-ACP | cytosol | 1.1.1.100, 2.3.1.85, 2.3.1.86 | PSPTO_3832 | -
rxn05342_c0: (3R)-3-Hydroxytetradecanoyl-[acyl-carrier-protein]:NADP+ oxidoreductase | NADP + HMA <=> NADPH + 3-oxotetradecanoyl-acp | cytosol | 1.1.1.100, 2.3.1.85, 2.3.1.86 | PSPTO_3832 | -